glyoxylate assimilation in an organism or community that the file does not name
Subsystem of GCA_000018045.1 (dienerlab/2026_strain_course), a genome-scale metabolic model of an organism or community that the file does not name. It holds 8 reactions and 14 genes.

1. carbonate hydro-lyase (carbon-dioxide-forming), EC 4.2.1.1
   H+ + H2CO3 <=> H2O + CO2  (cytosol)
   Genes: CP000822_1_423 and (CP000822_1_427 or CP000822_1_432)

2. 3-oxopropanoate:NADP+ oxidoreductase (CoA-malonylating), EC 1.2.1.18
   NADP + CoA + 3-Oxopropanoate <=> H+ + NADPH + Malonyl-CoA  (cytosol)
   Genes: CP000822_1_1231 or CP000822_1_1289 or CP000822_1_3325 or CP000822_1_3338

3. 3-Hydroxypropionyl-CoA hydro-lyase, EC 4.2.1.17
   3-Hydroxypropanoyl-CoA <=> H2O + Acrylyl-CoA  (cytosol)
   Genes: CP000822_1_155 or CP000822_1_370

4. propanoyl-CoA:NADP+ 2-oxidoreductase, EC 1.3.1.84
   NADPH + Acrylyl-CoA => NADP + Propionyl-CoA  (cytosol)
   Genes: CP000822_1_3870

5. Acetyl-CoA carbon-dioxide ligase, EC 2.1.3.15
   Acetyl-CoA + carboxybiotin => Malonyl-CoA + BIOT  (cytosol)
   Genes: CP000822_1_2642 and CP000822_1_388

6. 3-hydroxypropionate:NADP+ oxidoreductase, EC 1.1.1.298
   H+ + NADPH + 3-Oxopropanoate => NADP + Hydracrylic acid  (cytosol)
   Genes: CP000822_1_1309

7. biotin-carboxyl-carrier-protein:carbon-dioxide ligase (ADP-forming), EC 6.3.4.14
   ATP + H2CO3 + Holo-[carboxylase] => Phosphate + H+ + ADP + Carboxybiotin-carboxyl-carrier protein  (cytosol)
   Genes: CP000822_1_3875

8. Acetyl-CoA:carbon-dioxide ligase (ADP-forming), EC 2.1.3.15
   Acetyl-CoA + Carboxybiotin-carboxyl-carrier protein => Malonyl-CoA + Holo-[carboxylase]  (cytosol)
   Genes: CP000822_1_2642 and CP000822_1_388

Genes: CP000822_1_423, CP000822_1_427, CP000822_1_432, CP000822_1_1231, CP000822_1_1289, CP000822_1_3325, CP000822_1_3338, CP000822_1_3870, CP000822_1_155, CP000822_1_370, CP000822_1_2642, CP000822_1_388, CP000822_1_3875, CP000822_1_1309